One subsystem of KBase model GCF_000092845.1, a genome-scale metabolic model of Brachyspira murdochii DSM 12563: 3 reactions and 3 genes.
The model file names no subsystems; reactions are grouped by the subsystem or pathway that their identifiers have in BiGG, VMH, KEGG or MetaCyc, so a group may be only a fragment of its pathway.

reaction | equation | compartment | EC | gene rule | PMID
ATP:D-fructose-6-phosphate 1-phosphotransferase | ATP + D-fructose-6-phosphate ⇌ ADP + H+ + D-fructose-1,6-bisphosphate | cytosol | 2.7.1.11 | BMUR_RS11820 | -
D-Fructose-1,6-bisphosphate 1-phosphohydrolase | H2O + D-fructose-1,6-bisphosphate → Phosphate + D-fructose-6-phosphate | cytosol | 3.1.3.11 | BMUR_RS07645 | -
D-fructose-1,6-bisphosphate D-glyceraldehyde-3-phosphate-lyase (glycerone-phosphate-forming) | D-fructose-1,6-bisphosphate ⇌ Glycerone-phosphate + Glyceraldehyde3-phosphate | cytosol | 4.1.2.13 | BMUR_RS14110 | -

Subsystem: Methane metabolism